Achromobacter xylosoxidans GCA_001299155.1 (cristalzucsd/Achromobacter_xylosoxidans): Glycine and Serine Metabolism
Organism: Achromobacter xylosoxidans
18 reactions and 31 genes.
The model file names no subsystems; reactions are grouped by the subsystem or pathway that their identifiers have in BiGG, VMH, KEGG or MetaCyc, so a group may be only a fragment of its pathway.

reaction | equation | compartment | EC | gene rule | PMID
THRD: L-threonine dehydrogenase | L-Threonine + Nicotinamide adenine dinucleotide -> H+ + L-2-Amino-3-oxobutanoate + Nicotinamide adenine dinucleotide - reduced | cytoplasm | 1.1.1.103 | G_CUI47506__46__1 | -
GLYAT: Glycine C-acetyltransferase | Acetyl-CoA + Glycine <-> L-2-Amino-3-oxobutanoate + Coenzyme A | cytoplasm | 2.3.1.29, 2.3.1.37 | G_CUJ63180__46__1 | -
GLYCK2: Glycerate kinase | ATP + (R)-Glycerate -> D-Glycerate 2-phosphate + H+ + ADP | cytoplasm | 2.7.1.31, 2.7.1.165 | G_CUJ59709__46__1 | -
AHGDx: (S)-alpha-hydroxyglutarate dehydrogenase | Nicotinamide adenine dinucleotide + (S)-2-Hydroxyglutarate <-> 2-Oxoglutarate + H+ + Nicotinamide adenine dinucleotide - reduced | cytoplasm | 1.1.1.272, 1.1.1.399 | G_CUJ22836__46__1 | -
ARHGDx: (R)-alpha-hydroxyglutarate dehydrogenase | Nicotinamide adenine dinucleotide + (R)-2-Hydroxyglutarate <-> 2-Oxoglutarate + H+ + Nicotinamide adenine dinucleotide - reduced | cytoplasm | - | G_CUJ22836__46__1 | -
PSP_Lpp: Phospho-L-serine phosphatase (periplasmic) | H2O + O-Phospho-L-serine -> L-Serine + Phosphate | periplasm | 3.1.3.3 | G_CUI68261__46__1 or G_CUI62075__46__1 or G_CUI87246__46__1 | -
MTRPOX: N-methyltryptophan oxidase | O2 + N-Methyltryptophan + H2O -> Formaldehyde + L-Tryptophan + Hydrogen peroxide | cytoplasm | 1.5.3.2 | G_CUI26908__46__1 or G_CUI26686__46__1 or G_CUI56842__46__1 or G_CUI79702__46__1 | -
PGCD: Phosphoglycerate dehydrogenase | 3-Phospho-D-glycerate + Nicotinamide adenine dinucleotide -> H+ + Nicotinamide adenine dinucleotide - reduced + 3-Phosphohydroxypyruvate | cytoplasm | 1.1.1.95 | G_CUI26714__46__1 or G_CUJ18748__46__1 or G_CUJ22455__46__1 or G_CUJ22836__46__1 or G_CUJ55994__46__1 or G_CUJ43598__46__1 or G_CUI82967__46__1 or G_CUJ38808__46__1 or G_CUJ11896__46__1 or G_CUJ14197__46__1 | -
PSERT: Phosphoserine transaminase | L-Glutamate + 3-Phosphohydroxypyruvate -> 2-Oxoglutarate + O-Phospho-L-serine | cytoplasm | 2.6.1.52 | G_CUI58532__46__1 | -
PSP_L: Phosphoserine phosphatase (L-serine) | O-Phospho-L-serine + H2O -> L-Serine + Phosphate | cytoplasm | 3.1.3.3 | G_CUI68261__46__1 or G_CUI62075__46__1 or G_CUI87246__46__1 | -
SERD_L: L-serine deaminase | L-Serine -> Ammonium + Pyruvate | cytoplasm | 4.3.1.15, 4.3.1.19, 4.3.1.17 | G_CUI63930__46__1 or G_CUI57038__46__1 | -
GHMT2r: Glycine hydroxymethyltransferase, reversible | L-Serine + 5,6,7,8-Tetrahydrofolate <-> 5,10-Methylenetetrahydrofolate + H2O + Glycine | cytoplasm | 2.1.2.1 | G_CUJ57089__46__1 or G_CUJ57089__46__1 | -
4HTHRA: 4-hydroxy-L-threonine aldolase | 4-Hydroxy-L-threonine <-> Glycine + Glycolaldehyde | cytoplasm | - | G_CUI60404__46__1 | -
LSERDHr: L-serine dehydrogenase | L-Serine + Nicotinamide adenine dinucleotide phosphate <-> H+ + 2-Aminomalonate semialdehyde + Nicotinamide adenine dinucleotide phosphate - reduced | cytoplasm | 1.1.1.276 | G_CUI48077__46__1 | -
DSERDHr: D-serine dehydrogenase | Nicotinamide adenine dinucleotide phosphate + D-Serine <-> H+ + 2-Aminomalonate semialdehyde + Nicotinamide adenine dinucleotide phosphate - reduced | cytoplasm | - | G_CUJ20208__46__1 | -
SERD_D: D-serine deaminase | D-Serine -> Ammonium + Pyruvate | cytoplasm | 4.3.1.18 | G_CUI64491__46__1 | -
SHGO: S-2-hydroxyglutarate oxidase | O2 + (S)-2-Hydroxyglutarate -> 2-Oxoglutarate + Hydrogen peroxide | cytoplasm | - | G_CUI67701__46__1 | -
SARCOX: Sarcosine oxidase | O2 + H2O + Sarcosine -> Formaldehyde + Glycine + Hydrogen peroxide | cytoplasm | 1.5.3.1 | G_CUI26896__46__1 or G_CUI26654__46__1 | -